One subsystem of KBase model GCF_000144675.1, a genome-scale metabolic model of Corynebacterium pseudotuberculosis C231: 14 reactions and 11 genes.
The model file names no subsystems; reactions are grouped by the subsystem or pathway that their identifiers have in BiGG, VMH, KEGG or MetaCyc, so a group may be only a fragment of its pathway.

1. N2-Acetyl-L-ornithine:2-oxoglutarate aminotransferase, EC 2.6.1.11
   2-Oxoglutarate + N-Acetylornithine ⇌ L-Glutamate + 2-Acetamido-5-oxopentanoate  (cytosol)
   Genes: CPC231_RS15155

2. ATP:L-glutamate 5-phosphotransferase, EC 2.7.2.11
   ATP + L-Glutamate ⇌ ADP + L-Glutamyl 5-phosphate  (cytosol)
   Genes: CPC231_RS18265

3. L-glutamate-5-semialdehyde:NADP+ 5-oxidoreductase (phosphorylating), EC 1.2.1.41
   NADPH + H+ + L-Glutamyl 5-phosphate → NADP + Phosphate + L-Glutamate5-semialdehyde  (cytosol)
   Genes: CPC231_RS18245

4. L-glutamate 5-semialdehyde dehydratase (spontaneous)
   L-Glutamate5-semialdehyde → H2O + H+ + 1-Pyrroline-5-carboxylate  (cytosol)

5. L-Proline:NADP+ 5-oxidoreductase, EC 1.5.1.2
   NADP + L-Proline ⇌ NADPH + 2 H+ + 1-Pyrroline-5-carboxylate  (cytosol)
   Genes: CPC231_RS11775

6. L-Proline:NAD+ 5-oxidoreductase, EC 1.5.1.2
   NAD + L-Proline ⇌ NADH + 2 H+ + 1-Pyrroline-5-carboxylate  (cytosol)
   Genes: CPC231_RS11775

7. Acetyl-CoA:L-glutamate N-acetyltransferase, EC 2.3.1.1
   Acetyl-CoA + L-Glutamate → CoA + H+ + N-Acetyl-L-glutamate  (cytosol)
   Genes: CPC231_RS15145

8. N2-Acetyl-L-ornithine:L-glutamate N-acetyltransferase, EC 2.3.1.35
   L-Glutamate + N-Acetylornithine ⇌ Ornithine + N-Acetyl-L-glutamate  (cytosol)
   Genes: CPC231_RS15145

9. L-ornithine ammonia-lyase (cyclizing; L-proline-forming), EC 4.3.1.12
   Ornithine → NH3 + L-Proline  (cytosol)
   Genes: CPC231_RS13520 and CPC231_RS18300

10. Carbamoyl-phosphate:L-ornithine carbamoyltransferase, EC 2.1.3.3
   Ornithine + Carbamoylphosphate → Phosphate + H+ + Citrulline  (cytosol)
   Genes: CPC231_RS15160

11. L-ornithine carboxy-lyase (putrescine-forming), EC 4.1.1.17
   Ornithine + H+ → CO2 + Putrescine  (cytosol)

12. ATP:N-acetyl-L-glutamate 5-phosphotransferase, EC 2.7.2.8
   ATP + N-Acetyl-L-glutamate ⇌ ADP + n-acetylglutamyl-phosphate  (cytosol)
   Genes: CPC231_RS15150

13. N-acetyl-L-glutamate-5-semialdehyde:NADP+ 5-oxidoreductase (phosphrylating), EC 1.2.1.38
   NADPH + H+ + n-acetylglutamyl-phosphate → NADP + Phosphate + 2-Acetamido-5-oxopentanoate  (cytosol)
   Genes: CPC231_RS15140

14. 4-Guanidinobutanamide amidohydrolase, EC 3.5.1.4
   H2O + 4-Guanidinobutanamide → NH3 + 4-Guanidinobutanoate  (cytosol)
   Genes: CPC231_RS19775

Subsystem: Arginine and proline metabolism